One subsystem of GCF_000154205.1_ASM15420v1_genomic (zimmmermann-kogadeeva-group/GEMsembler), a genome-scale metabolic model of an organism or community that the file does not name: 8 reactions and 3 genes.

reaction | equation | compartment | EC | gene rule | PMID
D-Ribose 1,5-phosphomutase | Ribose 1-phosphate <=> ribose-5-phosphate | cytosol | 5.4.2.2, 2.7.5.1 | NZ_DS362249.1_53945_52332 | -
alpha-D-Hexose 1-phosphate 1,6-phosphomutase | alpha-D-Hexose 1-phosphate <=> alpha-D-Hexose 6-phosphate | cytosol | 5.4.2.2, 2.7.5.1 | NZ_DS362249.1_53945_52332 | -
1,4-alpha-D-Glucan:orthophosphate alpha-D-glucosyltransferase | Phosphate + Starch => Glucose-1-phosphate + Amylose | cytosol | 2.4.1.1 | NZ_DS362238.1_107592_109646 or NZ_DS362243.1_11647_13710 | -
alpha-D-Glucose 1-phosphate 1,6-phosphomutase | Glucose-1-phosphate <=> D-glucose-6-phosphate | cytosol | 5.4.2.2, 2.7.5.1 | NZ_DS362249.1_53945_52332 | -
glycogen phosphorylase | Phosphate + branching glycogen <=> Glucose-1-phosphate + glycogen(n-1)branch | cytosol | 2.4.1.1 | NZ_DS362238.1_107592_109646 or NZ_DS362243.1_11647_13710 | -
alpha-D-glucose 1,6-phosphomutase | Glucose-1-phosphate <=> beta-D-Glucose 6-phosphate | cytosol | 5.4.2.2, 2.7.5.1 | NZ_DS362249.1_53945_52332 | -
D-Ribose 1,5-phosphomutase | Ribose 1-phosphate <=> alpha-D-Ribose 5-phosphate | cytosol | 5.4.2.2, 2.7.5.1 | NZ_DS362249.1_53945_52332 | -
R06185 | Phosphate + Dextrin => Glucose-1-phosphate + Amylose | cytosol | 2.4.1.1 | NZ_DS362238.1_107592_109646 or NZ_DS362243.1_11647_13710 | -

Genes: NZ_DS362249.1_53945_52332, NZ_DS362238.1_107592_109646, NZ_DS362243.1_11647_13710

Subsystem: starch degradation III